agita_genomic (mishakula-group/Dechloromonas_agitata_GSM): TCA cycle I (prokaryotic)
Organism: an organism or community that the file does not name
28 reactions and 11 genes.

reaction | equation | compartment | EC | gene rule | PMID
MDH: (S)-malate:NAD+ oxidoreductase | NAD-c0 + L-Malate-c0 ⇌ H+-c0 + NADH-c0 + Oxaloacetate-c0 | cytosol | 1.1.1.37 | NZ_KI912532_1_2234819_2233836 | -
r0082: oxalosuccinate carboxy-lyase (2-oxoglutarate-forming) | H+-c0 + Oxalosuccinate-c0 → CO2-c0 + 2-Oxoglutarate-c0 | cytosol | 1.1.1.42 | NZ_KI912532_1_3490346_3489117 or NZ_KI912532_1_3493968_3491752 | -
r0422: Isocitrate:NADP+ oxidoreductase | NADP-c0 + Isocitrate-c0 ⇌ H+-c0 + NADPH-c0 + Oxalosuccinate-c0 | cytosol | 1.1.1.42 | NZ_KI912532_1_3490346_3489117 or NZ_KI912532_1_3493968_3491752 | -
rxn15278_c0: Isocitrate:NADP+ oxidoreductase | NADP-c0 + D-threo-Isocitric acid ⇌ H+-c0 + NADPH-c0 + Oxalosuccinate-c0 | cytosol | 1.1.1.42 | NZ_KI912532_1_3490346_3489117 or NZ_KI912532_1_3493968_3491752 | -
rxn15279_c0: Isocitrate:NADP+ oxidoreductase | NADP-c0 + D-erythro-Isocitric acid ⇌ H+-c0 + NADPH-c0 + Oxalosuccinate-c0 | cytosol | 1.1.1.42 | NZ_KI912532_1_3490346_3489117 or NZ_KI912532_1_3493968_3491752 | -
ITCOALm: Itaconate:CoA ligase (ADP-forming) | H+-c0 + ATP-c0 + CoA-c0 + Itaconate-c0 ⇌ Phosphate-c0 + ADP-c0 + Itaconyl-CoA-c0 | cytosol | 6.2.1.5 | NZ_KI912532_1_1792599_1793756 and NZ_KI912532_1_1793771_1794661 | -
SUCLm: Succinate:CoA ligase (ADP-forming) | ATP-c0 + CoA-c0 + Succinate-c0 ⇌ Phosphate-c0 + ADP-c0 + Succinyl-CoA-c0 | cytosol | 6.2.1.5 | NZ_KI912532_1_1792599_1793756 and NZ_KI912532_1_1793771_1794661 | -
CS: acetyl-CoA:oxaloacetate C-acetyltransferase (thioester-hydrolysing) | H2O-c0 + Acetyl-CoA-c0 + Oxaloacetate-c0 → H+-c0 + CoA-c0 + Citrate-c0 | cytosol | 2.3.3.3, 2.3.3.16, 2.3.3.1, 4.1.3.7 | NZ_KI912532_1_2239483_2240769 | -
ACONT: citrate hydroxymutase | Citrate-c0 ⇌ Isocitrate-c0 | cytosol | 4.2.1.3, 4.2.1.4 | NZ_KI912532_1_2220418_2223006 | -
ICDHhr: Isocitrate:NADP+ oxidoreductase (decarboxylating) | NADP-c0 + Isocitrate-c0 → CO2-c0 + 2-Oxoglutarate-c0 + NADPH-c0 | cytosol | 1.1.1.42 | NZ_KI912532_1_3490346_3489117 or NZ_KI912532_1_3493968_3491752 | -
ACONTb: isocitrate hydro-lyase (cis-aconitate-forming) | Isocitrate-c0 ⇌ H2O-c0 + cis-Aconitate-c0 | cytosol | 4.2.1.3, 4.2.1.4 | NZ_KI912532_1_2220418_2223006 | -
ACONTa: citrate hydro-lyase (cis-aconitate-forming) | Citrate-c0 ⇌ H2O-c0 + cis-Aconitate-c0 | cytosol | 4.2.1.3, 4.2.1.4 | NZ_KI912532_1_2220418_2223006 | -
rxn15280_c0: isocitrate hydro-lyase (cis-aconitate-forming) | D-threo-Isocitric acid ⇌ H2O-c0 + cis-Aconitate-c0 | cytosol | 4.2.1.3, 4.2.1.4 | NZ_KI912532_1_2220418_2223006 | -
rxn15281_c0: isocitrate hydro-lyase (cis-aconitate-forming) | D-erythro-Isocitric acid ⇌ H2O-c0 + cis-Aconitate-c0 | cytosol | 4.2.1.3, 4.2.1.4 | NZ_KI912532_1_2220418_2223006 | -
FUM: (S)-malate hydro-lyase (fumarate-forming) | L-Malate-c0 ⇌ H2O-c0 + Fumarate-c0 | cytosol | 4.2.1.2 | - | -
rxn08527_c0: fumarate reductase | Fumarate-c0 + Menaquinol 8-c0 → Succinate-c0 + Menaquinone 8-c0 | cytosol | 1.3.5.1 | NZ_KI912532_1_2236645_2238426 or NZ_KI912532_1_2238457_2239143 or NZ_KI912532_1_3283462_3284115 or NZ_KI912532_1_3284198_3286096 | -
rxn08901_c0: Malate dehydrogenase (menaquinone 8 as acceptor) | L-Malate-c0 + Menaquinone 8-c0 → Oxaloacetate-c0 + Menaquinol 8-c0 | cytosol | 1.1.5.4, 1.1.3.3 | - | -
rxn09272_c0: fumarate reductase complex (i.e. FRD, involved in anaerobic respiration, repressed in aerobic respiration) | Succinate-c0 + Ubiquinone-8-c0 → Fumarate-c0 + Ubiquinol-8-c0 | cytosol | 1.3.5.1 | NZ_KI912532_1_2236645_2238426 or NZ_KI912532_1_2238457_2239143 or NZ_KI912532_1_3283462_3284115 or NZ_KI912532_1_3284198_3286096 | -
rxn08528_c0: fumarate reductase | Fumarate-c0 + 2-Demethylmenaquinol 8-c0 → Succinate-c0 + 2-Demethylmenaquinone 8-c0 | cytosol | 1.3.5.1 | NZ_KI912532_1_2236645_2238426 or NZ_KI912532_1_2238457_2239143 or NZ_KI912532_1_3283462_3284115 or NZ_KI912532_1_3284198_3286096 | -
rxn13706_c0: succinate dehydrogenase (menaquinol 7:0 proton) | Fumarate-c0 [cytosol] + mql7 [extracellular] ⇌ Succinate-c0 [cytosol] + Menaquinone 7-e0 [extracellular] | several | 1.3.5.1 | NZ_KI912532_1_2236645_2238426 or NZ_KI912532_1_2238457_2239143 or NZ_KI912532_1_3283462_3284115 or NZ_KI912532_1_3284198_3286096 | -
rxn13707_c0: succinate dehydrogenase (methylmenaquinol 7: 0proton) | Fumarate-c0 [cytosol] + methymenaquinol 7 [extracellular] → Succinate-c0 [cytosol] + methylmenaquinone 7 [extracellular] | several | 1.3.5.1 | NZ_KI912532_1_2236645_2238426 or NZ_KI912532_1_2238457_2239143 or NZ_KI912532_1_3283462_3284115 or NZ_KI912532_1_3284198_3286096 | -
rxn15171_c0: citrate hydroxymutase | Citrate-c0 ⇌ D-threo-Isocitric acid | cytosol | 4.2.1.3, 4.2.1.4 | NZ_KI912532_1_2220418_2223006 | -
rxn15022_c0: Isocitrate:NADP+ oxidoreductase (decarboxylating) | NADP-c0 + D-threo-Isocitric acid → CO2-c0 + 2-Oxoglutarate-c0 + NADPH-c0 | cytosol | 1.1.1.42 | NZ_KI912532_1_3490346_3489117 or NZ_KI912532_1_3493968_3491752 | -
rxn15172_c0: citrate hydroxymutase | Citrate-c0 ⇌ D-erythro-Isocitric acid | cytosol | 4.2.1.3, 4.2.1.4 | NZ_KI912532_1_2220418_2223006 | -
rxn15023_c0: Isocitrate:NADP+ oxidoreductase (decarboxylating) | NADP-c0 + D-erythro-Isocitric acid → CO2-c0 + 2-Oxoglutarate-c0 + NADPH-c0 | cytosol | 1.1.1.42 | NZ_KI912532_1_3490346_3489117 or NZ_KI912532_1_3493968_3491752 | -
MOX: (S)-Malate:oxygen oxidoreductase | O2-c0 + L-Malate-c0 → H2O2-c0 + Oxaloacetate-c0 | cytosol | 1.1.5.4, 1.1.3.3 | - | -
rxn08900_c0: FAD-dependent malate dehydrogenase | L-Malate-c0 + Ubiquinone-8-c0 → Oxaloacetate-c0 + Ubiquinol-8-c0 | cytosol | 1.1.5.4, 1.1.3.3 | - | -
rxn10985_c0: MDH4 | L-Malate-c0 + Menaquinone6-c0 → Oxaloacetate-c0 + Menaquinol6-c0 | cytosol | 1.1.5.4, 1.1.3.3 | - | -